A KEGG organism pathway
Organism: Rhodovulum sp. HP10 (Prokaryotes > Bacteria > Alphaproteobacteria > Rhodovulum)
Projected from a reference pathway through KEGG orthologs, so not all of it need apply to this organism.

Reactions:
  Acetyl phosphate <=> Acetate. ATP + Acetate <=> ADP + Acetyl phosphate (R00315, EC 2.7.2.1). Catalysed by acetate kinase: ACK8CO_13515, ACK8CO_16955.
  Taurine => 5-L-Glutamyl-taurine. (5-L-Glutamyl)-peptide + Taurine <=> Peptide + 5-L-Glutamyl-taurine (R01687, EC 2.3.2.2). Catalysed by gamma-glutamyltranspeptidase / glutathione hydrolase: ggt (ACK8CO_05780), ACK8CO_07140, ACK8CO_13785.
  L-Alanine <=> Pyruvate. L-Alanine + NAD+ + H2O <=> Pyruvate + Ammonia + NADH + H+ (R00396, EC 1.4.1.1). Catalysed by alanine dehydrogenase: ald (ACK8CO_07135).

This pathway is Taurine and hypotaurine metabolism - Rhodovulum sp. HP10.
KEGG pathway rhov00430
Class: Metabolism > Metabolism of other amino acids
